iOSDD (erolkavvas/iEK1011_materials): Cofactor Metabolism
Organism: Mycobacterium tuberculosis H37Rv
62 reactions and 49 genes.

1. Adenosyl cobinamide phosphate guanyltransferase (ACBIPGT), EC 2.7.7.62
   H+ + Adenosyl cobinamide phosphate + GTP C10H12N5O14P3 => Diphosphate + Adenosine-GDP-cobinamide  (cytosol)
   Genes: cobU

2. Adenosylcobinamide-phosphate synthase (ADCPS1), EC 6.3.1.10
   ATP C10H12N5O13P3 + Adenosyl-cobyric acid + 1-Aminopropan-2-ol => Phosphate + H+ + ADP C10H12N5O10P2 + Adenosyl cobinamide  (cytosol)
   Genes: cobD

3. 4 amino 5 hydroxymethyl 2 methylpyrimidine synthetase (AHMMPS)
   2 H+ + 5-amino-1-(5-phospho-D-ribosyl)imidazole => Phosphate + 4-Amino-5-hydroxymethyl-2-methylpyrimidine + Glycolaldehyde  (cytosol)
   Genes: thiC

4. Hydroxymethylpyrimidine kinase (ATP) (HMPK1), EC 2.7.1.49
   ATP C10H12N5O13P3 + 4-Amino-5-hydroxymethyl-2-methylpyrimidine => H+ + ADP C10H12N5O10P2 + 4-Amino-2-methyl-5-phosphomethylpyrimidine  (cytosol)
   Genes: thiD

5. Hydroxymethylpyrimidine kinase (CTP) (HMPK2)
   4-Amino-5-hydroxymethyl-2-methylpyrimidine + CTP C9H12N3O14P3 => H+ + CDP C9H12N3O11P2 + 4-Amino-2-methyl-5-phosphomethylpyrimidine  (cytosol)
   Genes: thiD

6. Hydroxymethylpyrimidine kinase (UTP) (HMPK3)
   4-Amino-5-hydroxymethyl-2-methylpyrimidine + UTP C9H11N2O15P3 => H+ + UDP C9H11N2O12P2 + 4-Amino-2-methyl-5-phosphomethylpyrimidine  (cytosol)
   Genes: thiD

7. Hydroxymethylpyrimidine kinase (GTP) (HMPK4)
   GTP C10H12N5O14P3 + 4-Amino-5-hydroxymethyl-2-methylpyrimidine => H+ + GDP C10H12N5O11P2 + 4-Amino-2-methyl-5-phosphomethylpyrimidine  (cytosol)
   Genes: thiD

8. Cob(II)yrinic acid a,c-diamide reductase (CYRDAR)
   2 Cob(II)yrinate a,c diamide + Reduced FMN => 2 H+ + FMN C17H19N4O9P + 2 Cob(I)yrinate a,c diamide  (cytosol)

9. Cob(I)yrinic acid a,c-diamide adenosyltransferase (CYRDAAT), EC 2.5.1.17
   ATP C10H12N5O13P3 + H+ + Cob(I)yrinate a,c diamide => Adenosyl cobyrinate diamide + Inorganic triphosphate  (cytosol)
   Genes: cobO

10. Nitronate Monooxygenase (NMO)
   O2 + ethn + Reduced FMN <=> H2O + Acetaldehyde + FMN C17H19N4O9P + Nitrite  (cytosol)
   Genes: Rv0021c or Rv1533 or Rv1894c

11. Nitrite Reductase (NADH) (NTRIR2x), EC 1.7.1.15, 1.7.1.4
   5 H+ + 3 NADH + Nitrite => 2 H2O + 3 NAD+ + Ammonium  (cytosol)
   Genes: nirB and nirD and sirA

12. Nitrite reductase (NADH) (NTRIRx)
   4 H+ + 3 NADH + Nitrite => H2O + 3 NAD+ + Ammonium hydroxide  (cytosol)
   Genes: nirB and nirD and sirA

13. Nitrite reductase (NADPH) (NTRIRy), EC 1.7.1.4
   4 H+ + 3 NADPH + Nitrite => H2O + 3 NADP+ + Ammonium hydroxide  (cytosol)
   Genes: nirB and nirD and sirA

14. 3,4-Dihydroxy-2-butanone-4-phosphate synthase (DB4PS), EC 4.1.99.12
   ru5p-D => H+ + Formate + 3,4-dihydroxy-2-butanone 4-phosphate  (cytosol)

15. FTHFL
   ATP C10H12N5O13P3 + 5,6,7,8-Tetrahydrofolate + Formate <=> Phosphate + ADP C10H12N5O10P2 + 10-Formyltetrahydrofolate  (cytosol)

16. 1-hydroxy-2-methyl-2-(E)-butenyl 4-diphosphate reductase (dmpp) (DMPPS), EC 1.17.1.2
   H+ + NADH + 1-hydroxy-2-methyl-2-(E)-butenyl 4-diphosphate => H2O + NAD+ + Dimethylallyl diphosphate  (cytosol)

17. Dimethylallyltranstransferase (DMATT), EC 2.5.1.1
   Isopentenyl diphosphate + Dimethylallyl diphosphate => Diphosphate + Geranyl diphosphate  (cytosol)
   Genes: idsA1

18. Erythrose 4-phosphate dehydrogenase (E4PD), EC 1.2.1.72
   H2O + NAD+ + D-Erythrose 4-phosphate <=> 2 H+ + NADH + 4-Phospho-D-erythronate  (cytosol)

19. Erythronate 4-phosphate (4per) dehydrogenase (PERD), EC 1.1.1.290
   NAD+ + 4-Phospho-D-erythronate <=> H+ + NADH + 2-Oxo-3-hydroxy-4-phosphobutanoate  (cytosol)

20. O-Phospho-4-hydroxy-L-threonine:2-oxoglutarate aminotransferase (OHPBAT), EC 2.6.1.52
   glu-L + 2-Oxo-3-hydroxy-4-phosphobutanoate <=> O-Phospho-4-hydroxy-L-threonine + 2-Oxoglutarate  (cytosol)
   Genes: serC

21. 4-Hydroxy-L-threonine synthase (4HTHRS), EC 4.2.3, 4.2.3.1
   H2O + O-Phospho-4-hydroxy-L-threonine => 4-Hydroxy-L-threonine + Phosphate  (cytosol)
   Genes: thrC

22. Folate reductase (FOLR2), EC 1.5.1.3
   NADPH + Folate => NADP+ + 7,8-Dihydrofolate  (cytosol)
   Genes: dfrA

23. FOMETR
   H+ + 5-Formyltetrahydrofolate <=> H2O + 5,10-Methenyltetrahydrofolate  (cytosol)
   Genes: gcvT

24. MTHFD2, EC 1.5.1.15
   NAD+ + 5,10-Methylenetetrahydrofolate <=> NADH + 5,10-Methenyltetrahydrofolate  (cytosol)
   Genes: folD

25. 5 formethyltetrahydrofolate cyclo ligase (FTHFCL), EC 6.3.3.2
   ATP C10H12N5O13P3 + 5-Formyltetrahydrofolate => Phosphate + ADP C10H12N5O10P2 + 5,10-Methenyltetrahydrofolate  (cytosol)
   Genes: Rv0992c

26. Glycerol-3-phosphate dehydrogenase (NAD) (G3PD1), EC 1.1.1.8, 1.1.1.94
   NAD+ + Glycerol 3-phosphate <=> H+ + NADH + Dihydroxyacetone phosphate  (cytosol)
   Genes: gpdA1 or glpD1 or gpdA2 or glpD2

27. PDBL_3
   gln-L + ru5p-D + Dihydroxyacetone phosphate => 3 H2O + Phosphate + H+ + glu-L + Pyridoxal 5'-phosphate  (cytosol)
   Genes: snoP and snzP

28. PDBL_4
   gln-L + Dihydroxyacetone phosphate + r5p-D => 3 H2O + Phosphate + H+ + glu-L + Pyridoxal 5'-phosphate  (cytosol)
   Genes: snoP and snzP

29. Glutamyl-tRNA reductase (GLUTRR), EC 1.2.1.70
   H+ + NADPH + L-Glutamyl-tRNA(Glu) => NADP+ + L-Glutamate 1-semialdehyde + TRNA (Glu)  (cytosol)
   Genes: hemA

30. GTP cyclohydrolase II (25drapp) (GTPCII2), EC 3.5.4.25
   3 H2O + GTP C10H12N5O14P3 => Diphosphate + 2 H+ + Formate + 2,5-Diamino-6-(ribosylamino)-4-(3H)-pyrimidinone 5'-phosphate  (cytosol)

31. Mg-protoporphyrin IX magnesium-lyase (MPML), EC 6.6.1.1
   ATP C10H12N5O13P3 + H2O + Protoporphyrin + Magnesium <=> Phosphate + 3 H+ + ADP C10H12N5O10P2 + Magnesium protoporphyrin  (cytosol)
   Genes: Rv0958

32. Nitrate reductase (Ubiquinol-8) (NO3R1)
   2 H+ [cytosol] + Ubiquinol-8 [cytosol] + Nitrate [cytosol] => H2O [cytosol] + 2 H+ [extracellular space] + Ubiquinone-8 [cytosol] + Nitrite [cytosol]
   Genes: narG and narH and narJ and narI and narX

33. Nitrate reductase (Menaquinol-8) (NO3R2)
   2 H+ [cytosol] + Menaquinol 8 [cytosol] + Nitrate [cytosol] => H2O [cytosol] + 2 H+ [extracellular space] + Menaquinone 8 [cytosol] + Nitrite [cytosol]
   Genes: narG and narH and narJ and narI and narX

34. Octaprenyl pyrophosphate synthase (OCTDPS), EC 2.5.1.90
   Farnesyl diphosphate + 5 Isopentenyl diphosphate => 5 Diphosphate + All-trans-Octaprenyl diphosphate  (cytosol)

35. Precorrin-2 C20-methyltransferase (PC20M), EC 2.1.1.130
   S-Adenosyl-L-methionine + Dihydrosirohydrochlorin => H+ + S-Adenosyl-L-homocysteine + Precorrin 3 A  (cytosol)
   Genes: cobIJ

36. Precorrin 3A + Oxygen <=> Precorrin 3B (R05217)
   H+ + 0.5 O2 + Precorrin 3 A => Precorrin 3B  (cytosol)
   Genes: cobG

37. Precorrin-3B C17-methyltransferase (PC17M), EC 2.1.1.131
   S-Adenosyl-L-methionine + Precorrin 3B => 3 H+ + S-Adenosyl-L-homocysteine + Precorrin 4  (cytosol)
   Genes: cobIJ

38. Precorrin-4 C11-methyltransferase (PC11M), EC 2.1.1.133
   S-Adenosyl-L-methionine + Precorrin 4 => H+ + S-Adenosyl-L-homocysteine + Precorrin 5  (cytosol)
   Genes: cobM

39. Precorrin 5 <=> Precorrin 6X (R05219), EC 2.1.1.152
   H2O + S-Adenosyl-L-methionine + Precorrin 5 => H+ + Acetate + S-Adenosyl-L-homocysteine + Precorrin 6A  (cytosol)

40. Precorrin-6A reductase (PC6AR), EC 1.3.1.54
   H+ + NADPH + Precorrin 6A => NADP+ + Precorrin 6B  (cytosol)
   Genes: cobK

41. Precorrin-6Y C5,15-methyltransferase (decarboxylating) (PC6YM), EC 2.1.1.132
   2 S-Adenosyl-L-methionine + Precorrin 6B => 2 H+ + CO2 + 2 S-Adenosyl-L-homocysteine + Precorrin 8  (cytosol)
   Genes: cobL

42. Precorrin-8X methylmutase (PC8XM), EC 5.4.99.61
   H+ + Precorrin 8 => Hydrogenobyrinate  (cytosol)
   Genes: cobH

43. Hydrogenobyrinate  <=> Hydrogenobyrinate a,c diamide (R05224)
   2 ATP C10H12N5O13P3 + H2O + 2 gln-L + Hydrogenobyrinate => Diphosphate + H+ + 2 glu-L + 2 ADP C10H12N5O10P2 + Hydrogenobyrinate a,c diamide  (cytosol)
   Genes: cobB

44. Pyrimidine phosphatase (PMDPHT), EC 3.1.3.-, 3.1.3.104
   H2O + 5-Amino-6-(5'-phosphoribitylamino)uracil => Phosphate + 4-(1-D-Ribitylamino)-5-aminouracil  (cytosol)

45. PNCDC, EC 4.1.1.30
   H+ + N-Pantothenoylcysteine => CO2 + Pantetheine  (cytosol)
   Genes: coaA

46. Phosphopantothenate-cysteine ligase (PPNCL), EC 6.3.2.5
   cys-L + CTP C9H12N3O14P3 + D-4'-Phosphopantothenate => Phosphate + H+ + CDP C9H12N3O11P2 + N-((R)-4-Phosphopantothenoyl)-L-cysteine  (cytosol)
   Genes: dfp

47. 4'-Phosphopantothenate:L-cysteine ligase (PPNCL3), EC 6.3.2, 6.3.2.5
   ATP C10H12N5O13P3 + cys-L + D-4'-Phosphopantothenate => AMP C10H12N5O7P + Diphosphate + H+ + N-((R)-4-Phosphopantothenoyl)-L-cysteine  (cytosol)
   Genes: dfp

48. Pyridoxine oxidase (PYDXNO), EC 1.1.3.12, 1.4.3.5
   O2 + Pyridoxine <=> Hydrogen peroxide + Pyridoxal  (cytosol)
   Genes: pdxH

49. Pyridoxal oxidase (PYDXO), EC 1.4.3.5
   2 H2O + Ammonium + 0.5 O2 + Pyridoxal <=> 2 Hydrogen peroxide + Pyridoxamine  (cytosol)
   Genes: pdxH

50. Alpha-ribazole 5-phosphate phosphatase (RZ5PP), EC 3.1.3.73
   H2O + N1-(5-Phospho-alpha-D-ribosyl)-5,6-dimethylbenzimidazole => Phosphate + N1-(alpha-D-ribosyl)-5,6-dimethylbenzimidazole  (cytosol)
   Genes: Rv3113

51. SHCHCS
   Succinic semialdehyde + Isochorismate => Pyruvate + 2-Succinyl-6-hydroxy-2,4-cyclohexadiene-1-carboxylate  (cytosol)
   Genes: menD

52. Sirohydrochlorin dehydrogenase (NAD) (SHCHD2), EC 1.3.1.76
   NAD+ + Dihydrosirohydrochlorin => H+ + NADH + Sirohydrochlorin  (cytosol)
   Genes: cysG

53. SHCHD3
   NAD+ + pre2 => H+ + NADH + Sirohydrochlorin 2  (cytosol)
   Genes: cysG

54. SHCHF2
   Fe2+ + Sirohydrochlorin 2 => 2 H+ + Siroheme C42H36FeN4O16  (cytosol)
   Genes: cysG

55. Superoxide dismutase (SPODM), EC 1.15.1.1
   2 H+ + 2 Superoxide anion => O2 + Hydrogen peroxide  (cytosol)
   Genes: katG or sodA or sodC

56. Acidphosphatase (THMDP), EC 3.1.3.2
   2 H2O + Thiamine diphosphate => 2 Phosphate + H+ + Thiamin  (cytosol)
   Genes: Rv3113

57. Thiaminase (TMN), EC 3.5.99.2
   H2O + Thiamin => H+ + 4-Amino-5-hydroxymethyl-2-methylpyrimidine + 4-Methyl-5-(2-hydroxyethyl)-thiazole  (cytosol)

58. Undecaprenyl diphosphate synthase (UDCPDPS), EC 2.5.1, 2.5.1.31, 2.5.1.
   Farnesyl diphosphate + 8 Isopentenyl diphosphate => 8 Diphosphate + Undecaprenyl diphosphate  (cytosol)

59. Undecaprenyl-diphosphatase (UDCPDP)
   H2O + Undecaprenyl diphosphate => Phosphate + H+ + Undecaprenyl phosphate  (cytosol)
   Genes: Rv2136c

60. PDBL_1
   gln-L + ru5p-D + Glyceraldehyde 3-phosphate => 3 H2O + Phosphate + H+ + glu-L + Pyridoxal 5'-phosphate  (cytosol)
   Genes: snoP and snzP

61. PDBL_2
   gln-L + Glyceraldehyde 3-phosphate + r5p-D => 3 H2O + Phosphate + H+ + glu-L + Pyridoxal 5'-phosphate  (cytosol)
   Genes: snoP and snzP

62. ISCS
   cys-L <=> ala-L + Sulfur  (cytosol)
   Genes: iscS